A KEGG organism pathway
Organism: Salmonella enterica subsp. enterica serovar Gallinarum 287/91 (Prokaryotes > Bacteria > Enterobacteria > Salmonella)
Projected from a reference pathway through KEGG orthologs, so not all of it need apply to this organism.

Reaction sequence 1
1. Nitrate => Nitrite. Nitrite + Acceptor + H2O <=> Nitrate + Reduced acceptor (R00798, EC 1.7.99.-). Catalysed by nitrate reductase / nitrite oxidoreductase, alpha subunit: narG (SG1353), narZ (SG1550); nitrate reductase / nitrite oxidoreductase, beta subunit: narH (SG1354), narY (SG1549); nitrate reductase gamma subunit: narI (SG1356), narV (SG1547); nitrate reductase (cytochrome): napA (SG2287); nitrate reductase (cytochrome), electron transfer subunit: napB (SG2284). Alternatively: Nitrate + Hydroquinone <=> Nitrite + Quinone + H2O (R09497, EC 1.7.5.1). Catalysed by nitrate reductase / nitrite oxidoreductase, alpha subunit: narG, narZ; nitrate reductase / nitrite oxidoreductase, beta subunit: narH, narY; nitrate reductase gamma subunit: narI, narV. Alternatively: 2 Ferrocytochrome + Nitrate <=> 2 Ferricytochrome + Nitrite + H2O (R03071, EC 1.9.6.1). Catalysed by nitrate reductase (cytochrome): napA.
2. Nitrite => Ammonia. Ammonia + 3 NAD+ + 2 H2O <=> Nitrite + 3 NADH + 3 H+ (R00787, EC 1.7.1.15). Catalysed by nitrite reductase (NADH) large subunit: nirB (SG3965); nitrite reductase (NADH) small subunit: nirD (SG3964). Alternatively: Ammonia + 2 H2O + 6 Ferricytochrome c <=> Nitrite + 6 Ferrocytochrome c + 6 H+ (R05712, EC 1.7.2.2). Catalysed by nitrite reductase (cytochrome c-552): nrfA (SG4121).

This pathway is Nitrogen cycle - Salmonella enterica subsp. enterica serovar Gallinarum 287/91.
KEGG pathway seg01310
Class: Pathway map

This map is essentially the same as map00910 Nitrogen metabolism, but an emphasis here is how chemical compounds are transformed as a biogeochemical cycle and how different microorganisms are involved in specific transformation processes represented by KEGG module M numbers. They include: nitrogen fixation of converting atmospheric nitrogen to ammonia by diazotrophs, such as Rhizobium and Klebsiella, nitrification or oxidation of ammonia to nitrite and nitrate by denitrifying bacteria, such as Nitrosospira, denitrification or reduction of nitrate ultimately to molecular nitrogen by denitrifying bacteria, such as Pseudomonas, dissimilatory nitrate reduction from nitrate to ammonia by many bacteria including Enterobacteria, and annamox or anaerobic ammonium oxidation for conversion of nitrite and ammonium ion directly to molecular nitrogen by certain Planctomycetota. In the nitrogen cycle, eukaryotes are involved only in the energy-consuming assimilatory nitrate reduction. More details of organism groups responsible for each transformation step can be viewed from Taxonomy mapping.

Modules complete in this genome
Dissimilatory nitrate reduction, nitrate => ammonia (M00530)
